One subsystem of lane122s000606_bin.3.o (franciscozorrilla/soil_auxo), a genome-scale metabolic model of an organism or community that the file does not name: 17 reactions and 23 genes.
The model file names no subsystems; reactions are grouped by the subsystem or pathway that their identifiers have in BiGG, VMH, KEGG or MetaCyc, so a group may be only a fragment of its pathway.

- Ethanol + NADP+ <=> Acetaldehyde + H+ + NADPH in the cytosol. Alcohol dehydrogenase (ethanol, NADP) (EC 1.1.1.1, 1.1.1.184, 1.1.1.2, 1.1.1.21, 1.1.1.71), encoded by k141_253180_flag_1_multi_4_0000_len_6168_1.
- D-Glycerate 2-phosphate <=> H2O + Phosphoenolpyruvate in the cytosol. Enolase (EC 4.2.1.11), encoded by k141_234932_flag_1_multi_3_0000_len_8908_6.
- ADP + H+ + Phosphoenolpyruvate => ATP + Pyruvate in the cytosol. Pyruvate kinase (EC 2.7.1.40), encoded by k141_226129_flag_1_multi_5_0000_len_20037_18.
- CoA + NAD+ + Pyruvate => Acetyl-CoA + CO2 + NADH in the cytosol. Pyruvate dehydrogenase (EC 1.2.1.51, 1.2.4.1, 1.8.1.4, 2.3.1.12), encoded by k141_250614_flag_1_multi_4_0000_len_8607_1 or k141_548031_flag_0_multi_1_0000_len_4871_3 or (k141_250614_flag_1_multi_4_0000_len_8607_4 and k141_250614_flag_1_multi_4_0000_len_8607_5 and k141_250614_flag_1_multi_4_0000_len_8607_6).
- ATP + H2O + Pyruvate => AMP + 2 H+ + Phosphoenolpyruvate + Phosphate in the cytosol. Phosphoenolpyruvate synthase (EC 2.7.9.2), encoded by k141_21032_flag_1_multi_1_0000_len_1679_2.
- Dihydrolipolprotein H2S2X + NAD+ => H+ + Lipoylprotein S2X + NADH in the cytosol. Glycine-cleavage complex (EC 1.8.1.4), encoded by k141_566172_flag_1_multi_3_0000_len_3353_2 and k141_566172_flag_1_multi_3_0000_len_3353_3.
- ATP + D-Glucose => ADP + D-Glucose 6-phosphate + H+ in the cytosol. Hexokinase (D-glucose:ATP) (EC 2.7.1.1, 2.7.1.2), encoded by k141_347956_flag_1_multi_3_0000_len_1990_3 or k141_476180_flag_1_multi_3_0000_len_7551_9.
- D-Glucose 6-phosphate <=> D-Fructose 6-phosphate in the cytosol. Glucose-6-phosphate isomerase (EC 5.3.1.9), encoded by k141_178575_flag_1_multi_2_0000_len_1901_2.
- D-Fructose 6-phosphate <=> Dihydroxyacetone + Glyceraldehyde 3-phosphate in the cytosol. Fructose 6-phosphate aldolase (EC 4.1.2), no gene assigned.
- D-Fructose 1,6-bisphosphate <=> Dihydroxyacetone phosphate + Glyceraldehyde 3-phosphate in the cytosol. Fructose-bisphosphate aldolase (EC 4.1.2.13), encoded by k141_631012_flag_1_multi_2_0000_len_2821_2.
- Dihydroxyacetone phosphate <=> Glyceraldehyde 3-phosphate in the cytosol. Triose-phosphate isomerase (EC 5.3.1.1), encoded by k141_372509_flag_1_multi_1_0000_len_1639_2 or k141_423141_flag_1_multi_2_0000_len_8112_5.
- Glyceraldehyde 3-phosphate + NAD+ + Phosphate <=> 3-Phospho-D-glyceroyl phosphate + H+ + NADH in the cytosol. Glyceraldehyde-3-phosphate dehydrogenase (EC 1.2.1.12, 1.2.1.59), encoded by k141_423141_flag_1_multi_2_0000_len_8112_4.
- 3-Phospho-D-glycerate + ATP <=> 3-Phospho-D-glyceroyl phosphate + ADP in the cytosol. Phosphoglycerate kinase (EC 2.7.2.3), encoded by k141_372509_flag_1_multi_1_0000_len_1639_1 or k141_423141_flag_1_multi_2_0000_len_8112_5.
- ATP + D-Fructose 6-phosphate => ADP + D-Fructose 1,6-bisphosphate + H+ in the cytosol. Phosphofructokinase (EC 2.7.1.11), encoded by k141_320566_flag_1_multi_1_0000_len_1664_1.
- D-Glycerate 2-phosphate <=> 3-Phospho-D-glycerate in the cytosol. Phosphoglycerate mutase (EC 5.4.2.1, 5.4.2.11, 5.4.2.12), encoded by k141_372509_flag_1_multi_1_0000_len_1639_3 or k141_423141_flag_1_multi_2_0000_len_8112_7.
- Glycogen C6H10O5 => Branching glycogen in the cytosol. 1,4-alpha-glucan branching enzyme (glycogen -> bglycogen) (EC 2.4.1.18), encoded by k141_172210_flag_1_multi_1_0000_len_1736_1.
- Branching glycogen => Glycogen C6H10O5 in the cytosol. Glycogen debranching enzyme (bglycogen -> glycogen) (EC 2.4.1.18), no gene assigned.

Subsystem: Glycolysis / Gluconeogenesis